698954.3 (emmamglass/bacterialvaginosis_interactions): genome-scale metabolic model of Gardnerella vaginalis 6420B
File 698954.3.sbml in the GitHub repository emmamglass/bacterialvaginosis_interactions.

The model has 749 reactions, 791 metabolites and 362 genes. Metabolites by compartment: cytosol 681, extracellular 110.
The model file names no subsystems; reactions are grouped by the subsystem or pathway that their identifiers have in BiGG, VMH, KEGG or MetaCyc, so a group may be only a fragment of its pathway.

Subsystems (reactions, genes):
- Exchange and demand reactions: 111, 0
- Reactions with no subsystem: 93, 36
- Purine metabolism: 63, 51
- Transport: 61, 0
- Pyrimidine metabolism: 34, 32
- Fatty acid biosynthesis: 34, 6
- Cysteine and methionine metabolism: 18, 16
- Phenylalanine, tyrosine and tryptophan biosynthesis: 16, 14
- Glycolysis / Gluconeogenesis: 15, 22
- One carbon pool by folate: 14, 9
- Pentose phosphate pathway: 13, 17
- Arginine and proline metabolism: 12, 10
- Alanine, aspartate and glutamate metabolism: 11, 15
- Folate biosynthesis: 11, 8
- Glycine, serine and threonine metabolism: 11, 12
- Starch and sucrose metabolism: 10, 15
- Nicotinate and nicotinamide metabolism: 10, 10
- Terpenoid backbone biosynthesis: 9, 7
- Pantothenate and CoA biosynthesis: 9, 6
- Glycerophospholipid metabolism: 8, 7
- Peptidoglycan biosynthesis: 8, 6
- Thiamine metabolism: 7, 5
- Amino sugar and nucleotide sugar metabolism: 7, 6
- Porphyrin and chlorophyll metabolism: 7, 8
- Phenylalanine metabolism: 6, 10
- Drug metabolism - other enzymes: 6, 5
- Fructose and mannose metabolism: 5, 5
- Tyrosine metabolism: 5, 4
- Sphingolipid metabolism: 5, 2
- Selenocompound metabolism: 4, 10
- Glycerolipid metabolism: 4, 6
- Riboflavin metabolism: 4, 3
- Galactose metabolism: 4, 6
- Pyruvate metabolism: 4, 4
- Lysine biosynthesis: 4, 7
- Valine, leucine and isoleucine degradation: 4, 3
- Propanoate metabolism: 4, 4
- Nitrogen metabolism: 3, 6
- D-Glutamine and D-glutamate metabolism: 3, 3
- Aminobenzoate degradation: 3, 3
- Citrate cycle (TCA cycle): 3, 4
- Methane metabolism: 3, 3
- Vitamin B6 metabolism: 3, 2
- Valine, leucine and isoleucine biosynthesis: 3, 3
- Taurine and hypotaurine metabolism: 3, 2
- Streptomycin biosynthesis: 3, 3
- Carbon fixation in photosynthetic organisms: 3, 4
- Cyanoamino acid metabolism: 3, 2
- Aminoacyl-tRNA biosynthesis: 2, 4
- Glyoxylate and dicarboxylate metabolism: 2, 3
- Chloroalkane and chloroalkene degradation: 2, 3
- Tryptophan metabolism: 2, 3
- D-Alanine metabolism: 2, 4
- Ubiquinone and other terpenoid-quinone biosynthesis: 2, 3
- molybdenum cofactor biosynthesis: 2, 3
- Fatty Acid Degradation: 2, 2
- Glutathione metabolism: 2, 1
- Biotin metabolism: 2, 2
- Inositol phosphate metabolism: 2, 1
- Naphthalene degradation: 2, 1
- Butanoate metabolism: 2, 2
- pyoverdine I biosynthesis: 2, 0
- Carotenoid biosynthesis: 2, 0
- hypotaurine degradation: 2, 0
- archaetidylserine and archaetidylethanolamine biosynthesis: 2, 0
- Styrene degradation: 1, 2
- Pentose and glucuronate interconversions: 1, 1
- cyanate degradation: 1, 1
- N-Glycan biosynthesis: 1, 2
- Butirosin and neomycin biosynthesis: 1, 1
- Steroid hormone biosynthesis: 1, 1
- Chlorocyclohexane and chlorobenzene degradation: 1, 1
- Sulfur metabolism: 1, 1
- lactose degradation II: 1, 1
- Ascorbate and aldarate metabolism: 1, 4
- Limonene and pinene degradation: 1, 1
- Caprolactam degradation: 1, 1
- Fatty acid elongation: 1, 1
- Histidine metabolism: 1, 1
- Biosynthesis of ansamycins: 1, 2
- Phenylpropanoid biosynthesis: 1, 2
- Glycosphingolipid biosynthesis - ganglio series: 1, 1
- enterobacterial common antigen biosynthesis: 1, 1
- Synthesis and degradation of ketone bodies: 1, 1
- superpathway of seleno-compound metabolism: 1, 2
- ribose phosphorylation: 1, 1
- glycerol degradation V: 1, 1
- glycogen degradation I: 1, 0
- superpathway of phospholipid biosynthesis I (bacteria): 1, 0
- L-methionine biosynthesis IV (archaea): 1, 0
- superpathway of ergosterol biosynthesis I: 1, 0
- indole-3-acetate degradation: 1, 0
- poly(ribitol phosphate) wall teichoic acid biosynthesis I (B. subtilis): 1, 0
- assimilatory sulfate reduction II: 1, 0
- iron reduction and absorption: 1, 0
- hydrogen production I: 1, 0

Biomass reaction Biomass Reaction: 0.4 Protein biosynthesis + 0.15 RNA transcription + 0.05 DNA replication + 0.05 Lipid + 0.2 Cell Wall polymer + 0.2 Cofactor Pool + 20 H2O + 20 ATP => Biomass + 20 ADP + 20 Phosphate